Taurine and hypotaurine metabolism in Fannyhessea vaginae
Subsystem of 82135.84 (emmamglass/bacterialvaginosis_interactions), a genome-scale metabolic model of Fannyhessea vaginae. It holds 3 reactions and 2 genes.
The model file names no subsystems; reactions are grouped by the subsystem or pathway that their identifiers have in BiGG, VMH, KEGG or MetaCyc, so a group may be only a fragment of its pathway.
Identifiers like apv:Apar_0644 are KEGG genes, often of other species, which seem to stand in for this genome's matching genes.

1. Acetate Kinase (Ec:2.7.2.1), EC 2.7.2.15
   ATP + Acetate <-> Acetylphosphate + ADP  (cytosol)
   Genes: apv:Apar_0644

2. Acetyl-Coa:Phosphate Acetyltransferase, EC 2.3.1.8
   Phosphate + Acetyl-CoA <-> CoA + Acetylphosphate  (cytosol)
   Genes: pcat:Pcatena_07000

3. Cysteamine:oxygen oxidoreductase, EC 1.13.11.19
   Cysteamine + O2 <-> Hypotaurine + H+  (cytosol)